Transport in an organism or community that the file does not name
Subsystem of Afipia (asaldivar93/cobra), a genome-scale metabolic model of an organism or community that the file does not name. It holds 122 reactions and 275 genes.
The model file names no subsystems; reactions are grouped by the subsystem or pathway that their identifiers have in BiGG, VMH, KEGG or MetaCyc, so a group may be only a fragment of its pathway.

1. _RXN_9558
   NADH [cytosol] + H+ [cytosol] + a ( 2-trans-11-cis)-octadeca-2,11-dienoyl-[acyl-carrier protein] [cytosol] ⇌ Cis-octadec-11-enoyl-[acyl-carrier protein] (n-C18:1) [periplasm] + NAD+ [cytosol]
   Genes: EG11528

2. _RXN_16650
   C6 [cytosol] ⇌ CPD-17927 [periplasm] + Di trans poly cis Undecaprenyl diphosphate [periplasm]
   Genes: EG10748 or EG10605 or G7322 or G7668

3. _1852_RXN
   Ubiquinone [intramembrane] + 2 Hydroxidodioxidosulfidosulfate(1-) [cytosol] → Tetrathionate [cytosol] + Ubiquinol [intramembrane]
   Genes: G-9553 or G-9552

4. _DIHYDROOROTATE_DEHYDROGENASE_RXN
   (S)-Dihydroorotate [cytosol] + Ubiquinone [intramembrane] ⇌ Ubiquinol [intramembrane] + Orotate [cytosol]
   Genes: EG10807 or AT5G23300

5. _L_LACTDEHYDROGFMN_RXN
   L-Lactate [cytosol] + Ubiquinone [intramembrane] → Ubiquinol [intramembrane] + Pyruvate [cytosol]
   Genes: EG11963

6. _EX_PYRUVATE
   PYRUVATE [extracellular] ⇌ Pyruvate [cytosol]

7. _RXN_20917
   D-Lactate [cytosol] + Ubiquinone [intramembrane] → Ubiquinol [intramembrane] + Pyruvate [cytosol]

8. _RXN0_6373
   D-Glucose [cytosol] + Ubiquinone [intramembrane] ⇌ Ubiquinol [intramembrane] + D Glucono 1 5 lactone [cytosol]
   Genes: EG10369

9. _RXN_19739
   3'-phosphoadenosine 5'-{3-[(3R)-4-({3-[(2-{[(2E)-4-carboxybut-2-enoyl]sulfanyl}ethyl)amino]-3-oxopropyl}amino)-3-hydroxy-2,2-dimethyl-4-oxobutyl] dihydrogen diphosphate} [cytosol] + H+ [cytosol] + Sodium [cytosol] → CO2 [cytosol] + Crotonoyl-CoA [cytosol] + Sodium [periplasm]
   Genes: G-637 or G-636 or G-635 or G-634

10. _NADH_DEHYDROG_A_RXN
   Ubiquinone [intramembrane] + NADH [cytosol] + 5 H+ [cytosol] ⇌ NAD+ [cytosol] + Ubiquinol [intramembrane] + 4 H+ [periplasm]
   Genes: AT4G20150 or AT2G31490 or AT2G27730 or AT2G42310 or AT3G57785 or AT5G63510 or AT3G48680 or AT1G47260 or AT5G66510 or AT3G47930 or ATMG00516 or ATMG01120 or ATMG00665 or ATMG00513 or ATMG00060 or ATMG00510 or AT1G49140 or ATMG00070 or AT5G52840 or AT3G08610 or AT2G47690 or AT4G16450 or AT2G02050 or AT3G12260 or AT3G03100 or AT2G33220 or AT5G67590 or AT5G11770 or AT1G79010 or AT4G02580 or AT2G20360 or AT5G08530 or AT5G37510 or SYNPCC7942_1743 or SYNPCC7942_1344 or SYNPCC7942_1182 or SYNPCC7942_1181 or SYNPCC7942_1982 or SYNPCC7942_2234 or SYNPCC7942_0413 or SYNPCC7942_1345 or SYNPCC7942_1346 or SYNPCC7942_1180 or SYNPCC7942_1415 or SYNPCC7942_1343 or SYNPCC7942_1976 or SYNPCC7942_1977 or SYNPCC7942_2092 or SYNPCC7942_2091 or SYNPCC7942_2093 or SYNPCC7942_2094 or HS08459 or HS11253 or HS09641 or HS03332 or HS03864 or HS07258 or HS09799 or HS09048 or G66-32694 or HS08339 or HS00422 or HS00036 or HS00035 or HS00034 or HS00033 or HS00032 or HS00031 or HS00030 or HS00112 or HS05364 or HS03370 or HS16402 or HS05385 or HS06589 or HS04297 or HS09632 or HS00037 or HS05206 or G66-33023 or HS10204 or HS05539 or HS04875 or HS14193 or HS06786 or HS07466 or HS09335 or HS01908 or HS09208 or HS06175 or HS00843 or HS04271 or HS01679 or HS09306 or HS03223 or HS07729 or EG12083 or EG12084 or EG12086 or EG11774 or EG12087 or EG12089 or EG12093 or EG11773 or EG12092 or EG12091 or EG12090 or EG12088 or EG12082

11. _RXN66_550
   Ubiquinone [intramembrane] + ETF-Reduced [cytosol] ⇌ Ubiquinol [intramembrane] + ETF-Oxidized [cytosol] + H+ [cytosol]
   Genes: HS10326

12. _ATP_cy_syn
   ADP [cytosol] + Phosphate [cytosol] + 4 H+ [periplasm] → ATP [cytosol] + H2O [cytosol] + 3 H+ [cytosol]

13. _EX_CH4
   Methane [extracellular] ⇌ Methane [periplasm]

14. _RXN_12219
   Methane [periplasm] + Ubiquinol [intramembrane] + O2 [cytosol] → Ubiquinone [intramembrane] + Methanol [periplasm] + H2O [periplasm]
   Genes: G-2941 or G-2943 or G-2945

15. _RXN_2861
   2 Cytochromes-C-Oxidized [periplasm] + Methanol [periplasm] → 2 a reduced c-type cytochrome [periplasm] + Formaldehyde [cytosol] + 2 H+ [cytosol]
   Genes: G-2982 or G-2981 or G-2984 or G-2983 or G-2988 or G-2987

16. _NICOTINATE_DEHYDROGENASE_RXN
   Nicotinate [cytosol] + 2 Cytochromes-C-Oxidized [periplasm] + H2O [cytosol] ⇌ 6-Hydroxynicotinate [cytosol] + 2 H+ [cytosol] + 2 a reduced c-type cytochrome [periplasm]
   Genes: G1G01-4212 or G1G01-4213

17. _CYTOCHROME_C_OXIDASE_RXN
   8 H+ [cytosol] + O2 [cytosol] + 4 a reduced c-type cytochrome [periplasm] → 4 H+ [periplasm] + 2 H2O [cytosol] + 4 Cytochromes-C-Oxidized [periplasm]
   Genes: G-80517 or G-80518 or G-80513 or G-80514 or G-80515 or G-80516 or AT4G37830 or AT2G47380 or AT3G15640 or AT1G80230 or ATMG00730 or ATMG00160 or ATMG01360 or Q0045 or Q0250 or Q0275 or YGL187C or YNL052W or YHR051W or YMR256C or YLR395C or YDL067C or YLR038C or YGL191W or BSU14920 or BSU14910 or BSU14900 or BSU14890 or HS00026 or HS00027 or HS00028 or HS05494 or HS11312 or HS06090 or HS03462 or HS05010 or HS09158 or HS03606 or HS05498 or HS05077 or HS11040 or HS08711 or G-12464 or G-12465 or G-12466

18. _SULFITE_DEHYDROGENASE_RXN
   2 Cytochromes-C-Oxidized [periplasm] + Sulfite [cytosol] + H2O [cytosol] → 2 a reduced c-type cytochrome [periplasm] + 2 H+ [cytosol] + Sulfate [cytosol]
   Genes: G-9518 or G-9517

19. _HAONITRO_RXN
   Hydroxylamine [cytosol] + H2O [cytosol] + 4 Cytochromes-C-Oxidized [periplasm] → 4 a reduced c-type cytochrome [periplasm] + 5 H+ [cytosol] + Nitrite [cytosol]
   Genes: G-17991 or G-3842 or G-3841 or G-15259 or G-15258 or G-2864

20. _TRANS_RXN0_239
   Nitrate [periplasm] + Nitrite [cytosol] ⇌ Nitrate [cytosol] + Nitrite [periplasm]
   Genes: EG10642 or EG12153

21. _RXN_11236
   Nitrate [cytosol] + Ubiquinol [intramembrane] → Ubiquinone [intramembrane] + Nitrite [cytosol] + H2O [cytosol]
   Genes: G-252 or G-251 or G-10240 Closed in the default model.

22. _11022_RXN
   2 Cytochromes-C-Oxidized [periplasm] + Ubiquinol [intramembrane] → Ubiquinone [intramembrane] + 2 a reduced c-type cytochrome [periplasm] + 4 H+ [periplasm]
   Genes: GQT-5779 or GQT-5777 or GQT-5778 or GQT-5776 or AT3G02090 or AT1G51980 or AT5G13430 or AT3G27240 or ATMG00220 or G-15262 or G3O-31243 or HS00029 or HS11349 or HS09867 or HS00277 or HS06753 or HS10708 or HS08128 or HS09077 or HS15855 or HS05111

23. _EX_METOH
   Methanol [extracellular] ⇌ Methanol [periplasm]

24. _EX_METOH_1
   Methanol [periplasm] ⇌ Methanol [cytosol]

25. _METHANE_MONOOXYGENASE_RXN
   Methane [periplasm] + NADH [cytosol] + O2 [cytosol] + H+ [cytosol] → Methanol [cytosol] + NAD+ [cytosol] + H2O [cytosol]
   Genes: G-2923 or G-2922 or G-2921 or G-2924 or G-2925 or G-2926 or G-2932 or G-2931 or G-2930 or G-2929 or G-2928 or G-2927 Closed in the default model.

26. _EX_O2
   O2 [extracellular] ⇌ O2 [cytosol]

27. _EX_NO3_1
   Nitrate [extracellular] ⇌ Nitrate [periplasm]

28. _EX_NO3
   Nitrate [periplasm] + ATP [cytosol] + H2O [cytosol] → Nitrate [cytosol] + ADP [cytosol] + Phosphate [cytosol] + H+ [cytosol]

29. _EX_Pi
   H+ [periplasm] + Phosphate [extracellular] → H+ [cytosol] + Phosphate [cytosol]

30. _EX_FE_2
   Fe2+ [extracellular] + H+ [periplasm] → Fe2+ [cytosol] + H+ [cytosol]

31. _EX_NA_
   Sodium [extracellular] + H+ [periplasm] → Sodium [cytosol] + H+ [cytosol]

32. _EX_MG_2
   Magnesium [extracellular] + H+ [periplasm] → Magnesium [cytosol] + H+ [cytosol]

33. _EX_CO_2
   Co2+ [extracellular] + H+ [periplasm] → Co2+ [cytosol] + H+ [cytosol]

34. _EX_CL_
   Chloride [extracellular] + H+ [periplasm] → Chloride [cytosol] + H+ [cytosol]

35. _EX_SO4
   Sulfate [extracellular] + ATP [cytosol] + H2O [cytosol] → Sulfate [cytosol] + ADP [cytosol] + Phosphate [cytosol] + H+ [cytosol]

36. _DALA
   D-Alanine [periplasm] ⇌ D-Alanine [cytosol]

37. _starch
   cyclodextrin [extracellular] ⇌ cyclodextrin [cytosol]

38. _TRANS_RXN0_226
   H+ [periplasm] + N-(N-acetyl-4-O-(2-(acetylamino)-2-deoxy-beta-D-glucopyranosyl)-1,6-anhydro-beta-muramoyl)-L-alanyl-D-gamma-glutamyl-(6R)-6-carboxy-L-lysyl-D-alanine [periplasm] ⇌ H+ [cytosol] + N-(N-acetyl-4-O-(2-(acetylamino)-2-deoxy-beta-D-glucopyranosyl)-1,6-anhydro-beta-muramoyl)-L-alanyl-D-gamma-glutamyl-(6R)-6-carboxy-L-lysyl-D-alanine [cytosol]
   Genes: EG12183

39. _TRANS_RXN_161
   Hpr-pi-phospho-L-histidines [cytosol] + Galactitol [periplasm] → Galactitol 1-phosphate [cytosol] + Hpr-Histidine [cytosol]
   Genes: EG12414 or EG12415 or EG12416

40. _RXN_18028
   Teichoic-P-Gro-Glc [cytosol] + ATP [cytosol] + H2O [cytosol] → Teichoic-P-Gro-Glc [periplasm] + ADP [cytosol] + Phosphate [cytosol] + H+ [cytosol]
   Genes: BSU35710 or BSU35700

41. _63216_RXN
   1-Phosphatidyl-2-O-D-Ala-Glycerol [periplasm] + Teichoic-P-Gro-Glc [periplasm] ⇌ 4-O-[{2-D-alanyl-(2R)-glycerophospho}n-((2R)-glycerylphospho)]-N-acetyl-beta-D-mannosaminyl-(1->4)-N-acetyl-alpha-D-glucosaminyl-diphospho-ditrans,octacis-undecaprenol [periplasm] + 1,2-diacyl-sn-glycero-3-phospho-(1'-sn-glycerol) [cytosol]
   Genes: BSU38510

42. _TEICHOICSYN8_RXN
   C6 [cytosol] + 4-O-[{2-D-alanyl-(2R)-glycerophospho}n-((2R)-glycerylphospho)]-N-acetyl-beta-D-mannosaminyl-(1->4)-N-acetyl-alpha-D-glucosaminyl-diphospho-ditrans,octacis-undecaprenol [periplasm] + H2O [periplasm] → (2Z,6Z,10Z,14Z,18Z,22Z,26Z,30Z,34E,38E)-3,7,11,15,19,23,27,31,35,39,43-undecamethyltetratetraconta-2,6,10,14,18,22,26,30,34,38,42-undecaen-1-yl phosphate [cytosol] + Gro-P-Teichoic-peptidoglycan [periplasm] + 2 H+ [periplasm] + Di trans poly cis Undecaprenyl diphosphate [periplasm]
   Genes: BSU35840 or BSU35650 or BSU35520

43. _RXN_18013
   D-Ala-DltC [cytosol] + 1,2-diacyl-sn-glycero-3-phospho-(1'-sn-glycerol) [cytosol] → 1-Phosphatidyl-2-O-D-Ala-Glycerol [periplasm] + D-alanine-carrier-protein [cytosol]
   Genes: G-44675 or BSU38530 or G-44692 or G-44722

44. _RXN1G_474
   ATP [cytosol] + CPD1G-1354 [cytosol] + H2O [cytosol] → ADP [cytosol] + CPD1G-1354 [periplasm] + Phosphate [cytosol] + H+ [cytosol]
   Genes: G185E-5445

45. _RXN1G_473
   ATP [cytosol] + CPD1G-1353 [cytosol] + H2O [cytosol] → ADP [cytosol] + CPD1G-1353 [periplasm] + Phosphate [cytosol] + H+ [cytosol]
   Genes: G185E-5445

46. _RXN1G_472
   ATP [cytosol] + CPD1G-1346 [cytosol] + H2O [cytosol] → ADP [cytosol] + CPD1G-1346 [periplasm] + Phosphate [cytosol] + H+ [cytosol]
   Genes: G185E-5445

47. _RXN1G_470
   ATP [cytosol] + CPD1G-1345 [cytosol] + H2O [cytosol] → ADP [cytosol] + CPD1G-1345 [periplasm] + Phosphate [cytosol] + H+ [cytosol]
   Genes: G185E-5445

48. _RXN1G_137
   ATP [cytosol] + CPD1G-1344 [cytosol] + H2O [cytosol] → ADP [cytosol] + CPD1G-1344 [periplasm] + Phosphate [cytosol] + H+ [cytosol]
   Genes: G185E-5445

49. _EX_L_ALPHA_ALANINE
   L-ALPHA-ALANINE [extracellular] ⇌ L-Alanine [cytosol]

50. _EX_ARG
   ARG [extracellular] ⇌ L-Arginine [cytosol]

51. _EX_ASN
   ASN [extracellular] ⇌ L-Asparagine [cytosol]

52. _EX_L_ASPARTATE
   L-ASPARTATE [extracellular] ⇌ 1-deoxy-1-(N6-lysino)-D-fructose [cytosol]

53. _EX_CYS
   CYS [extracellular] ⇌ L-Cysteine [cytosol]

54. _EX_GLT
   GLT [extracellular] ⇌ L-Glutamate [cytosol]

55. _EX_GLN
   GLN [extracellular] ⇌ L-Glutamine [cytosol]

56. _EX_HIS
   HIS [extracellular] ⇌ L-Histidine [cytosol]

57. _EX_GLY
   GLY [extracellular] ⇌ Glycine [cytosol]

58. _GLY
   Glycine [cytosol] ⇌ Glycine [periplasm]

59. _EX_ILE
   ILE [extracellular] ⇌ L-Isoleucine [cytosol]

60. _EX_LEU
   LEU [extracellular] ⇌ L-Leucine [cytosol]

61. _EX_LYS
   LYS [extracellular] ⇌ L-Lysine [cytosol]

62. _EX_PHE
   PHE [extracellular] ⇌ L-Phenylalanine [cytosol]

63. _EX_PRO
   PRO [extracellular] ⇌ L-Proline [cytosol]

64. _EX_SER
   SER [extracellular] ⇌ L-Serine [cytosol]

65. _EX_THR
   THR [extracellular] ⇌ L-Threonine [cytosol]

66. _EX_TRP
   TRP [extracellular] ⇌ L-Tryptophan [cytosol]

67. _EX_TYR
   TYR [extracellular] ⇌ L-Tyrosine [cytosol]

68. _EX_VAL
   VAL [extracellular] ⇌ L-Valine [cytosol]

69. _EX_RIBOSE_5P
   RIBOSE-5P [extracellular] ⇌ D-Ribose 5-phosphate [cytosol]

70. _EX_FRUCTOSE_16_DIPHOSPHATE
   FRUCTOSE-16-DIPHOSPHATE [extracellular] ⇌ 1,6-di-O-phosphono-beta-D-fructofuranose [cytosol]

71. _EX_FRUCTOSE_6P
   FRUCTOSE-6P [extracellular] ⇌ Beta-D-Fructose 6-phosphate [cytosol]

72. _EX_GAP
   GAP [extracellular] ⇌ Glyceraldehyde 3-phosphate [cytosol]

73. _EX_CPD_2961
   CPD-2961 [extracellular] ⇌ 6-Phospho-D-gluconate [cytosol]

74. _EX_2_KETO_3_DEOXY_6_P_GLUCONATE
   2-KETO-3-DEOXY-6-P-GLUCONATE [extracellular] ⇌ 2-Dehydro-3-deoxy-D-gluconate 6-phosphate [cytosol]

75. _EX_G3P
   G3P [extracellular] ⇌ 3-Phospho-D-glycerate [cytosol]

76. _EX_PHOSPHO_ENOL_PYRUVATE
   PHOSPHO-ENOL-PYRUVATE [extracellular] ⇌ Phosphoenolpyruvate [cytosol]

77. _EX_ACETYL_COA
   ACETYL-COA [extracellular] ⇌ Acetyl-CoA [cytosol]

78. _EX_SUC
   SUC [extracellular] ⇌ Succinate [cytosol]

79. _R601_RXN
   Fumarate [cytosol] + Menaquinol [intramembrane] ⇌ Menaquinone [intramembrane] + Succinate [cytosol]
   Genes: EG10330 or EG10331 or EG10332 or EG10333 or HP0193 or HP0192 or HP0191

80. _RXNI_3
   L-Malate [cytosol] + Menaquinone [intramembrane] → Menaquinol [intramembrane] + Oxaloacetate [cytosol]
   Genes: HP0086

81. _EX_Menaquinols
   Menaquinols [extracellular] ⇌ Menaquinol [intramembrane]

82. _RXN0_6259
   3 Menaquinone [intramembrane] + Protoporphyrinogen IX [cytosol] → Protoporphyrin [cytosol] + 3 Menaquinol [intramembrane]
   Genes: EG11485

83. _SUCCINATE_DEHYDROGENASE_UBIQUINONE_RXN
   Succinate [cytosol] + Ubiquinone [intramembrane] → Ubiquinol [intramembrane] + Fumarate [cytosol]
   Genes: EG10934 or EG10933 or EG10932 or EG10931 or YDR178W or YKL141W or YKL148C or YLL041C or HS04095 or HS01106 or HS07690 or HS07014 or AT5G66760 or AT5G40650 or AT5G09600 or AT4G32210 or AT2G46505 or AT1G47420 or AT1G08480 or AT5G62575 or AT3G47833 or AT2G46390

84. _EX_FUM
   FUM [extracellular] ⇌ Fumarate [cytosol]

85. _EX_MAL
   MAL [extracellular] ⇌ L-Malate [cytosol]

86. _MALATE_DEHYDROGENASE_ACCEPTOR_RXN
   L-Malate [cytosol] + Ubiquinone [intramembrane] → Ubiquinol [intramembrane] + Oxaloacetate [cytosol]
   Genes: EG12069

87. _EX_CIT
   CIT [extracellular] ⇌ Citrate [cytosol]

88. _EX_GLYCERATE
   GLYCERATE [extracellular] ⇌ (R)-Glycerate [cytosol]

89. _EX_PPI
   PPI [extracellular] ⇌ Diphosphate [cytosol]

90. _EX_THIAMINE_PYROPHOSPHATE
   THIAMINE-PYROPHOSPHATE [extracellular] ⇌ Thiamine diphosphate [cytosol]

91. _EX_RIBOFLAVIN
   RIBOFLAVIN [extracellular] ⇌ Riboflavin [cytosol]

92. _EX_ADENOSYLCOBALAMIN
   ADENOSYLCOBALAMIN [extracellular] ⇌ Adenosylcobalamin [cytosol]

93. _EX_Ubiquinols
   Ubiquinols [extracellular] ⇌ Ubiquinol [intramembrane]

94. _EX_CO_A
   CO-A [extracellular] ⇌ CoA [cytosol]

95. _EX_FMN
   FMN [extracellular] ⇌ FMN [cytosol]

96. _EX_10_FORMYL_THF
   10-FORMYL-THF [extracellular] ⇌ 10-Formyltetrahydrofolate [cytosol]

97. _EX_FAD
   FAD [extracellular] ⇌ FAD [cytosol]

98. _EX_GLUTATHIONE
   GLUTATHIONE [extracellular] ⇌ Reduced glutathione [cytosol]

99. _EX_2_OCTAPRENYLPHENOL
   2-OCTAPRENYLPHENOL [extracellular] ⇌ 2-Octaprenylphenol [cytosol]

100. _EX_METHYLENE_THF
   METHYLENE-THF [extracellular] ⇌ 5,10-Methylenetetrahydrofolate [cytosol]

101. _EX_PYRIDOXAL_PHOSPHATE
   PYRIDOXAL_PHOSPHATE [extracellular] ⇌ Pyridoxal 5'-phosphate [cytosol]

102. _EX_S_ADENOSYLMETHIONINE
   S-ADENOSYLMETHIONINE [extracellular] ⇌ (S)-S-adenosyl-L-methionine [cytosol]

103. _ADOMET_DMK_METHYLTRANSFER_RXN
   2-Demethylmenaquinol 8 [cytosol] + (S)-S-adenosyl-L-methionine [cytosol] → S-Adenosyl-L-homocysteine [cytosol] + H+ [cytosol] + Menaquinol [intramembrane]
   Genes: EG11473

104. _DHHB_MELTRANSFER_RXN
   2-Octaprenyl-3-methyl-5-hydroxy-6-methoxy-1,4-benzoquinol [cytosol] + (S)-S-adenosyl-L-methionine [cytosol] → S-Adenosyl-L-homocysteine [cytosol] + Ubiquinol [intramembrane] + H+ [cytosol]

105. _EX_THF
   THF [extracellular] ⇌ 5,6,7,8-Tetrahydrofolate [cytosol]

106. _EX_PROTOHEME
   PROTOHEME [extracellular] ⇌ Protoheme [cytosol]

107. _EX_GDP_MANNOSE
   GDP-MANNOSE [extracellular] ⇌ GDP-D-mannose [cytosol]

108. _EX_Glycogens
   Glycogens [extracellular] ⇌ Glycogen [cytosol]

109. _EX_SUCROSE
   SUCROSE [extracellular] ⇌ Sucrose [cytosol]

110. _EX_HYDROGEN_MOLECULE
   HYDROGEN-MOLECULE [extracellular] ⇌ H2 [cytosol]

111. _EX_ETOH
   ETOH [extracellular] ⇌ Ethanol [cytosol]

112. _EX_PROPIONATE
   PROPIONATE [extracellular] ⇌ CH3-CH2-COO(-) [cytosol]

113. _EX_PROPANE_1_2_DIOL
   PROPANE-1-2-DIOL [extracellular] ⇌ (S)-Propane-1,2-diol [cytosol]

114. _EX_CPD_10353
   CPD-10353 [extracellular] ⇌ R Acetoin [cytosol]

115. _EX_BUTANEDIOL
   BUTANEDIOL [extracellular] ⇌ (2R,3R)-butane-2,3-diol [cytosol]

116. _EX_FORMATE
   FORMATE [extracellular] ⇌ Formate [cytosol]

117. _EX_CARBON_DIOXIDE
   CARBON-DIOXIDE [extracellular] ⇌ CO2 [cytosol]

118. _EX_ACET
   ACET [extracellular] ⇌ Acetate [cytosol]

119. _EX_BUTYRIC_ACID
   BUTYRIC_ACID [extracellular] ⇌ 1-butanoate [cytosol]

120. _EX_CARBON_MONOXIDE
   CARBON-MONOXIDE [extracellular] ⇌ Carbon monoxide [cytosol]

121. _EX_PUTRESCINE
   PUTRESCINE [extracellular] ⇌ Putrescine [cytosol]

122. _EX_Poly_Hydroxybutyrate
   Poly-Hydroxybutyrate [extracellular] ⇌ PHB [cytosol]